# Cardiolipin Biosynthesis CL(18:4(6Z,9Z,12Z,15Z)/16:0/18:0/22:5(4Z,7Z,10Z,13Z,16Z)) (SMP0659632)

Organism: Rattus norvegicus
Category: Metabolite Pathway / Metabolic
Propagated by homology from SMP021909

## Description
Cardiolipin (CL) is an important component of the inner mitochondrial membrane where it constitutes about 20% of the total lipid composition. It is essential for the optimal function of numerous enzymes that are involved in mitochondrial energy metabolism (Wikipedia). Cardiolipin biosynthesis occurs mainly in the mitochondria, but there also exists an alternative synthesis route for CDP-diacylglycerol that takes place in the endoplasmic reticulum. This second route may supplement this pathway. All membrane-localized enzymes are coloured dark green in the image. First, dihydroxyacetone phosphate (or glycerone phosphate) from glycolysis is used by the cytosolic enzyme glycerol-3-phosphate dehydrogenase [NAD(+)] to synthesize sn-glycerol 3-phosphate. Second, the mitochondrial outer membrane enzyme glycerol-3-phosphate acyltransferase esterifies an acyl-group to the sn-1 position of sn-glycerol 3-phosphate to form 1-acyl-sn-glycerol 3-phosphate (lysophosphatidic acid or LPA). Third, the enzyme 1-acyl-sn-glycerol-3-phosphate acyltransferase converts LPA into phosphatidic acid (PA or 1,2-diacyl-sn-glycerol 3-phosphate) by esterifying an acyl-group to the sn-2 position of the glycerol backbone. PA is then transferred to the inner mitochondrial membrane to continue cardiolipin synthesis. Fourth, magnesium-dependent phosphatidate cytidylyltransferase catalyzes the conversion of PA into CDP-diacylglycerol. Fifth, CDP-diacylglycerol--glycerol-3-phosphate 3-phosphatidyltransferase synthesizes phosphatidylglycerophosphate (PGP). Sixth, phosphatidylglycerophosphatase and protein-tyrosine phosphatase dephosphorylates PGP to form phosphatidylglycerol (PG). Last, cardiolipin synthase catalyzes the synthesis of cardiolipin by transferring a phosphatidyl group from a second CDP-diacylglycerol to PG. It requires a divalent metal cation cofactor.

## References
PMID 15057822, PMID 22673903, PMID 15489334, PMID 15632090